One subsystem of AGORA2 Salmonella enterica subsp enterica serovar Montevideo str 531954, a genome-scale metabolic model of Salmonella enterica subsp enterica serovar Montevideo str 531954, version 2.01: 20 reactions and 18 genes.

1. S-Adenosyl-L-methionine:cytochrome-c-L-lysine N6-methyltransferase
   Protein N6,N6-dimethyl-L-lysine + S-Adenosyl-L-methionine <-> Protein N6,N6,N6-trimethyl-L-lysine + S-Adenosyl-L-homocysteine  (cytosol)
   Genes: SEEM954_RS38350

2. S-Adenosyl-L-methionine:calmodulin-L-lysine N6-methyltransferase
   S-Adenosyl-L-methionine + Calmodulin L-lysine <-> S-Adenosyl-L-homocysteine + Calmodulin N6-methyl-L-lysine + H+  (cytosol)
   Genes: SEEM954_RS38350

3. S-adenosyl-L-methionine:16-methoxy-2,3-dihydro-3-hydroxytabersonine N-methyltransferase
   16-Methoxy-2,3-dihydro-3-hydroxytabersonine + S-Adenosyl-L-methionine <-> S-Adenosyl-L-homocysteine + Deacetoxyvindoline + H+  (cytosol)
   Genes: SEEM954_RS36130 or WP_000043005.1

4. S-Adenosyl-L-methionine:5,7,4-trihydroxyflavone 4-O-methyltransferase
   S-Adenosyl-L-methionine + Apigenin <-> Acacetin + S-Adenosyl-L-homocysteine + H+  (cytosol)
   Genes: WP_000098879.1 or SEEM954_RS33370

5. hydroxycinnamoyl-CoA:anthocyanidin 3,5-diglucoside 5-O-glucoside-6-O-hydroxycinnamoyltransferase
   Caffeoyl-CoA + Pelargonidin 3,5-di-beta-D-glucoside <-> CoA + H+ + Pelargonidin 3-glucoside 5-caffeoylglucoside  (cytosol)
   Genes: SEEM954_RS25160

6. hydroxycinnamoyl-CoA:anthocyanidin 3,5-diglucoside 5-O-glucoside-6-O-hydroxycinnamoyltransferase
   Caffeoyl-CoA + Delphinidin 3,5-diglucoside <-> CoA + Delphinidin 3-glucoside 5-caffoyl-glucoside + H+  (cytosol)
   Genes: SEEM954_RS25160

7. hydroxycinnamoyl-CoA:anthocyanidin 3,5-diglucoside 5-O-glucoside-6-O-hydroxycinnamoyltransferase
   4-coumaroyl-CoA(4-) + Pelargonidin 3,5-di-beta-D-glucoside <-> Pelargonidin 3-O-beta-D-glucoside 5-O-(6-coumaroyl-beta-D-glucoside) + CoA  (cytosol)
   Genes: SEEM954_RS25160

8. hydroxycinnamoyl-CoA:anthocyanidin 3,5-diglucoside 5-O-glucoside-6-O-hydroxycinnamoyltransferase
   4-coumaroyl-CoA(4-) + Delphinidin 3,5-diglucoside <-> Delphinidin 3-O-beta-D-glucoside 5-O-(6-coumaroyl-beta-D-glucoside) + CoA  (cytosol)
   Genes: SEEM954_RS25160

9. hydroxycinnamoyl-CoA:anthocyanidin 3,5-diglucoside 5-O-glucoside-6-O-hydroxycinnamoyltransferase
   Caffeoyl-CoA + Cyanin <-> Cyanidin 3-glucoside 5-caffeoylglucoside + CoA + H+  (cytosol)
   Genes: SEEM954_RS25160

10. hydroxycinnamoyl-CoA:anthocyanidin 3,5-diglucoside 5-O-glucoside-6-O-hydroxycinnamoyltransferase
   4-coumaroyl-CoA(4-) + Cyanin <-> Cyanidin 3-O-beta-D-glucoside 5-O-(6-coumaroyl-beta-D-glucoside) + CoA  (cytosol)
   Genes: SEEM954_RS25160

11. Kievitone-hydrate hydro-lyase
   Kievitone hydrate <-> H2O + Kievitone  (cytosol)
   Genes: SEEM954_RS34805

12. 4-Methylumbelliferyl-acetate acylhydrolase
   4-Methylumbelliferyl acetate + H2O <-> Acetate + H+ + Hymecromone  (cytosol)
   Genes: SEEM954_RS29275

13. Malonyl-CoA:anthranilate N-malonyltransferase
   anthranilate + Malonyl-CoA <-> CoA + N-Malonylanthranilate  (cytosol)
   Genes: WP_001186673.1 or SEEM954_RS36290

14. (R)-mandelate:NAD+ 2-oxidoreductase
   NAD+ + (R)-Mandelate <-> Benzoylformate + H+ + NADH  (cytosol)
   Genes: WP_000799940.1 or WP_001289142.1 or SEEM954_RS23700

15. RCH2NH2:oxygen oxidoreductase(deaminating)(flavin-containing)
   H2O + H+ + O2 + RCH2NH2 -> Aldehyde + Hydrogen peroxide + Ammonium  (cytosol)
   Genes: WP_001094307.1

16. quercetin:oxygen 2,3-oxidoreductase (decyclizing)
   O2 + Quercetin <-> 2-Protocatechoylphloroglucinolcarboxylate + carbon monoxide  (cytosol)
   Genes: WP_000639789.1 or WP_000809969.1

17. (R)-(+)-Citronellal:NAD+ Oxidoreductase
   H2O + NAD+ + (R)-(+)-Citronellal <-> Citronellate + 2 H+ + NADH  (cytosol)
   Genes: SEEM954_RS23700 or WP_001289142.1 or WP_000799940.1

18. (S)-(-)-Citronellal:NAD+ Oxidoreductase
   H2O + NAD+ + (S)-3,7-Dimethyloct-6-enal <-> Citronellate + 2 H+ + NADH  (cytosol)
   Genes: WP_001289142.1 or WP_000799940.1 or SEEM954_RS23700

19. violaxanthin-neoxanthin isomerase (epoxide-opening)
   Violaxanthin <-> Neoxanthin  (cytosol)
   Genes: SEEM954_RS30580 or SEEM954_RS28465

20. violaxanthin-neoxanthin isomerase (epoxide-opening)
   9-cis-Neoxanthin <-> 9-cis-Violaxanthin  (cytosol)
   Genes: SEEM954_RS28465 or SEEM954_RS30580

Genes: SEEM954_RS38350, SEEM954_RS25160, SEEM954_RS34805, SEEM954_RS29275, WP_001186673.1, SEEM954_RS36290, SEEM954_RS36130, WP_000043005.1, WP_000799940.1, WP_001289142.1, SEEM954_RS23700, WP_001094307.1, WP_000639789.1, WP_000809969.1, WP_000098879.1, SEEM954_RS33370, SEEM954_RS30580, SEEM954_RS28465

Subsystem: Flavonoid, isoflavonoid, and polyphenol metabolism